Oscillatoria-nigro-viridis (paromita98/RECONSTRUCTION-OF-GENOME-SCALE-METABOLIC-MODEL): NADH to cytochrome bo oxidase electron transfer I
Organism: an organism or community that the file does not name
3 reactions and 7 genes.

reaction | equation | compartment | EC | gene rule | PMID
quinone reductase | H+ + NADH + Menaquinone 7 → NAD + mql7 | cytosol | 1.6.5.2 | - | -
NADH:ubiquinone oxidoreductase | H+ + NADH + Q → NAD + QH2 | cytosol | 1.6.5.9 | NC_019729_1_1164021_1166006 and (NC_019729_1_1166583_1168010 or NC_019729_1_2394053_2395201 or NC_019729_1_2846212_2847381 or NC_019729_1_6178869_6177652) and NC_019729_1_1679127_1680374 and NC_019729_1_1744823_1743912 | -
quinone reductase | H+ + NADH + 2-Demethylmenaquinone 8 → NAD + 2-Demethylmenaquinol 8 | cytosol | 1.6.5.2 | - | -

Genes: NC_019729_1_1164021_1166006, NC_019729_1_1166583_1168010, NC_019729_1_2394053_2395201, NC_019729_1_2846212_2847381, NC_019729_1_6178869_6177652, NC_019729_1_1679127_1680374, NC_019729_1_1744823_1743912